One subsystem of Lactobacillus murinus strain UBA3408 (Tjmoutinho/Lactobacillus), a genome-scale metabolic model of Ligilactobacillus murinus: 4 reactions and 5 genes.
The model file names no subsystems; reactions are grouped by the subsystem or pathway that their identifiers have in BiGG, VMH, KEGG or MetaCyc, so a group may be only a fragment of its pathway.

reaction | equation | compartment | EC | gene rule | PMID
beta-D-Galactosyl-1,4-beta-D-glucosylceramide galactohydrolase | H2O + LacCer <-> Galactose + Glucocerebroside | cytosol | 3.2.1.23 | 1622_._18_._peg_._1487 or 1622_._18_._peg_._1530 | -
Digalactosylceramide galactohydrolase | H2O + Digalactosylceramide <-> Galactose + Cerebroside | cytosol | 3.2.1.22 | 1622_._18_._peg_._1092 | -
Acylneuraminyl hydrolase | Neu5Ac + Cerebroside <-> H2O + GM4 | cytosol | 3.2.1.18 | 1622_._18_._peg_._1174 or 1622_._18_._peg_._1432 | -
beta-D-Galactosyl-1,4-beta-D-glucosylceramide galactohydrolase | H2O + LacCer <-> beta D-Galactose + Glucocerebroside | cytosol | 3.2.1.23 | 1622_._18_._peg_._1487 or 1622_._18_._peg_._1530 | -

Genes: 1622_._18_._peg_._1487, 1622_._18_._peg_._1530, 1622_._18_._peg_._1174, 1622_._18_._peg_._1432, 1622_._18_._peg_._1092

Subsystem: Sphingolipid metabolism